ecModel (SysBioChalmers/EnzymeConstrained_humanModels): Fatty acid biosynthesis (even-chain)
Organism: Homo sapiens
47 reactions and 5 genes.

1. (arm)
   acetyl-[ACP] + malonyl-[ACP] -> pmet_HMR_2152  (cytosol)
   Genes: OXSM or FASN

2. (No1)
   pmet_HMR_2152 [cytosol] + 5.0413e-07 prot_Q9NWU1 [extracellular] -> [ACP] [cytosol] + acetoacetyl-[ACP] [cytosol] + CO2 [cytosol]
   Genes: OXSM

3. (No1)
   acetoacetyl-[ACP] [cytosol] + H+ [cytosol] + NADPH [cytosol] + 8.0585e-07 prot_P49327 [extracellular] -> (R)-3-hydroxybutanoyl-[ACP] [cytosol] + NADP+ [cytosol]
   Genes: FASN

4. (No1)
   (R)-3-hydroxybutanoyl-[ACP] [cytosol] + 6.6138e-11 prot_P49327 [extracellular] -> but-2-enoyl-[ACP] [cytosol] + H2O [cytosol]
   Genes: FASN

5. (arm)
   but-2-enoyl-[ACP] + H+ + NADPH -> pmet_HMR_2155  (cytosol)
   Genes: PECR or MECR or FASN

6. (No1)
   8.7627e-05 prot_Q9BY49 [extracellular] + pmet_HMR_2155 [cytosol] -> butyryl-[ACP] [cytosol] + NADP+ [cytosol]
   Genes: PECR

7. (arm)
   butyryl-[ACP] + malonyl-[ACP] -> pmet_HMR_2156  (cytosol)
   Genes: OXSM or FASN

8. (No1)
   5.0413e-07 prot_Q9NWU1 [extracellular] + pmet_HMR_2156 [cytosol] -> [ACP] [cytosol] + 3-oxohexanoyl-[ACP] [cytosol] + CO2 [cytosol]
   Genes: OXSM

9. (No1)
   3-oxohexanoyl-[ACP] [cytosol] + H+ [cytosol] + NADPH [cytosol] + 8.0585e-07 prot_P49327 [extracellular] -> D-3-hydroxyhexanoyl-[ACP] [cytosol] + NADP+ [cytosol]
   Genes: FASN

10. (No1)
   D-3-hydroxyhexanoyl-[ACP] [cytosol] + 6.6138e-11 prot_P49327 [extracellular] -> (2E)-hexenoyl-[ACP] [cytosol] + H2O [cytosol]
   Genes: FASN

11. (No1)
   (2E)-hexenoyl-[ACP] [cytosol] + H+ [cytosol] + NADPH [cytosol] + 8.0585e-07 prot_P49327 [extracellular] -> hexanoyl-[ACP] [cytosol] + NADP+ [cytosol]
   Genes: FASN

12. (arm)
   hexanoyl-[ACP] + malonyl-[ACP] -> pmet_HMR_2160  (cytosol)
   Genes: OXSM or FASN

13. (No1)
   5.0413e-07 prot_Q9NWU1 [extracellular] + pmet_HMR_2160 [cytosol] -> [ACP] [cytosol] + 3-oxooctanoyl-[ACP] [cytosol] + CO2 [cytosol]
   Genes: OXSM

14. (No1)
   3-oxooctanoyl-[ACP] [cytosol] + H+ [cytosol] + NADPH [cytosol] + 8.0585e-07 prot_P49327 [extracellular] -> (R)-3-hydroxyoctanoyl-[ACP] [cytosol] + NADP+ [cytosol]
   Genes: FASN

15. (No1)
   (R)-3-hydroxyoctanoyl-[ACP] [cytosol] + 6.6138e-11 prot_P49327 [extracellular] -> (2E)-octenoyl-[ACP] [cytosol] + H2O [cytosol]
   Genes: FASN

16. (No1)
   (2E)-octenoyl-[ACP] [cytosol] + H+ [cytosol] + NADPH [cytosol] + 8.0585e-07 prot_P49327 [extracellular] -> NADP+ [cytosol] + octanoyl-[ACP] [cytosol]
   Genes: FASN

17. (arm)
   malonyl-[ACP] + octanoyl-[ACP] -> pmet_HMR_2164  (cytosol)
   Genes: OXSM or FASN

18. (No1)
   5.0413e-07 prot_Q9NWU1 [extracellular] + pmet_HMR_2164 [cytosol] -> [ACP] [cytosol] + 3-oxodecanoyl-[ACP] [cytosol] + CO2 [cytosol]
   Genes: OXSM

19. (No1)
   3-oxodecanoyl-[ACP] [cytosol] + H+ [cytosol] + NADPH [cytosol] + 8.0585e-07 prot_P49327 [extracellular] -> (R)-3-hydroxydecanoyl-[ACP] [cytosol] + NADP+ [cytosol]
   Genes: FASN

20. (No1)
   (R)-3-hydroxydecanoyl-[ACP] [cytosol] + 6.6138e-11 prot_P49327 [extracellular] -> (2E)-decenoyl-[ACP] [cytosol] + H2O [cytosol]
   Genes: FASN

21. (No1)
   (2E)-decenoyl-[ACP] [cytosol] + H+ [cytosol] + NADPH [cytosol] + 8.0585e-07 prot_P49327 [extracellular] -> decanoyl-[ACP] [cytosol] + NADP+ [cytosol]
   Genes: FASN

22. (arm)
   decanoyl-[ACP] + malonyl-[ACP] -> pmet_HMR_2168  (cytosol)
   Genes: OXSM or FASN

23. (No1)
   5.0413e-07 prot_Q9NWU1 [extracellular] + pmet_HMR_2168 [cytosol] -> [ACP] [cytosol] + 3-oxododecanoyl-[ACP] [cytosol] + CO2 [cytosol]
   Genes: OXSM

24. (No1)
   3-oxododecanoyl-[ACP] [cytosol] + H+ [cytosol] + NADPH [cytosol] + 8.0585e-07 prot_P49327 [extracellular] -> D-3-hydroxydodecanoyl-[ACP] [cytosol] + NADP+ [cytosol]
   Genes: FASN

25. (No1)
   D-3-hydroxydodecanoyl-[ACP] [cytosol] + 6.6138e-11 prot_P49327 [extracellular] -> (2E)-dodecenoyl-[ACP] [cytosol] + H2O [cytosol]
   Genes: FASN

26. (No1)
   (2E)-dodecenoyl-[ACP] [cytosol] + H+ [cytosol] + NADPH [cytosol] + 8.0585e-07 prot_P49327 [extracellular] -> dodecanoyl-[ACP] [cytosol] + NADP+ [cytosol]
   Genes: FASN

27. (arm)
   dodecanoyl-[ACP] + malonyl-[ACP] -> pmet_HMR_2173  (cytosol)
   Genes: OXSM or FASN

28. (No1)
   5.0413e-07 prot_Q9NWU1 [extracellular] + pmet_HMR_2173 [cytosol] -> [ACP] [cytosol] + 3-oxotetradecanoyl-[ACP] [cytosol] + CO2 [cytosol]
   Genes: OXSM

29. (No1)
   3-oxotetradecanoyl-[ACP] [cytosol] + H+ [cytosol] + NADPH [cytosol] + 8.0585e-07 prot_P49327 [extracellular] -> HMA [cytosol] + NADP+ [cytosol]
   Genes: FASN

30. (No1)
   HMA [cytosol] + 6.6138e-11 prot_P49327 [extracellular] -> (2E)-tetradecenoyl-[ACP] [cytosol] + H2O [cytosol]
   Genes: FASN

31. (No1)
   (2E)-tetradecenoyl-[ACP] [cytosol] + H+ [cytosol] + NADPH [cytosol] + 8.0585e-07 prot_P49327 [extracellular] -> NADP+ [cytosol] + tetradecanoyl-[ACP] [cytosol]
   Genes: FASN

32. (arm)
   malonyl-[ACP] + tetradecanoyl-[ACP] -> pmet_HMR_2178  (cytosol)
   Genes: OXSM or FASN

33. (No1)
   5.0413e-07 prot_Q9NWU1 [extracellular] + pmet_HMR_2178 [cytosol] -> [ACP] [cytosol] + 3-oxohexadecanoyl-[ACP] [cytosol] + CO2 [cytosol]
   Genes: OXSM

34. (No1)
   3-oxohexadecanoyl-[ACP] [cytosol] + H+ [cytosol] + NADPH [cytosol] + 8.0585e-07 prot_P49327 [extracellular] -> (R)-3-hydroxypalmitoyl-[ACP] [cytosol] + NADP+ [cytosol]
   Genes: FASN

35. (No1)
   (R)-3-hydroxypalmitoyl-[ACP] [cytosol] + 6.6138e-11 prot_P49327 [extracellular] -> (2E)-hexadecenoyl-[ACP] [cytosol] + H2O [cytosol]
   Genes: FASN

36. (No1)
   (2E)-hexadecenoyl-[ACP] [cytosol] + H+ [cytosol] + NADPH [cytosol] + 8.0585e-07 prot_P49327 [extracellular] -> hexadecanoyl-[ACP] [cytosol] + NADP+ [cytosol]
   Genes: FASN

37. (No2)
   6.6138e-11 prot_P49327 [extracellular] + pmet_HMR_2178 [cytosol] -> [ACP] [cytosol] + 3-oxohexadecanoyl-[ACP] [cytosol] + CO2 [cytosol]
   Genes: FASN

38. (No2)
   6.6138e-11 prot_P49327 [extracellular] + pmet_HMR_2173 [cytosol] -> [ACP] [cytosol] + 3-oxotetradecanoyl-[ACP] [cytosol] + CO2 [cytosol]
   Genes: FASN

39. (No2)
   6.6138e-11 prot_P49327 [extracellular] + pmet_HMR_2168 [cytosol] -> [ACP] [cytosol] + 3-oxododecanoyl-[ACP] [cytosol] + CO2 [cytosol]
   Genes: FASN

40. (No2)
   6.6138e-11 prot_P49327 [extracellular] + pmet_HMR_2164 [cytosol] -> [ACP] [cytosol] + 3-oxodecanoyl-[ACP] [cytosol] + CO2 [cytosol]
   Genes: FASN

41. (No2)
   6.6138e-11 prot_P49327 [extracellular] + pmet_HMR_2160 [cytosol] -> [ACP] [cytosol] + 3-oxooctanoyl-[ACP] [cytosol] + CO2 [cytosol]
   Genes: FASN

42. (No2)
   6.6138e-11 prot_P49327 [extracellular] + pmet_HMR_2156 [cytosol] -> [ACP] [cytosol] + 3-oxohexanoyl-[ACP] [cytosol] + CO2 [cytosol]
   Genes: FASN

43. (No2)
   0.0016244 prot_Q9BV79 [extracellular] + pmet_HMR_2155 [cytosol] -> butyryl-[ACP] [cytosol] + NADP+ [cytosol]
   Genes: MECR

44. (No3)
   8.0585e-07 prot_P49327 [extracellular] + pmet_HMR_2155 [cytosol] -> butyryl-[ACP] [cytosol] + NADP+ [cytosol]
   Genes: FASN

45. (No2)
   pmet_HMR_2152 [cytosol] + 6.6138e-11 prot_P49327 [extracellular] -> [ACP] [cytosol] + acetoacetyl-[ACP] [cytosol] + CO2 [cytosol]
   Genes: FASN

46. (No1)
   acetyl-CoA [cytosol] + ATP [cytosol] + HCO3- [cytosol] + 2.354e-05 prot_O00763 [extracellular] -> ADP [cytosol] + H+ [cytosol] + malonyl-CoA [cytosol] + Pi [cytosol]
   Genes: ACACB

47. (No1)
   acetyl-CoA [mitochondria] + ATP [mitochondria] + HCO3- [mitochondria] + 2.354e-05 prot_O00763 [extracellular] -> ADP [mitochondria] + H+ [mitochondria] + malonyl-CoA [mitochondria] + Pi [mitochondria]
   Genes: ACACB

Genes: OXSM, FASN, PECR, MECR, ACACB